Metabolic pathways - Dehalococcoides mccartyi VS (part 3 of 3)
KEGG pathway dev01100
Organism: Dehalococcoides mccartyi VS (Prokaryotes > Bacteria > Chloroflexota > Dehalococcoides)
Projected from a reference pathway through KEGG orthologs, so not all of it need apply to this organism.

[Further reactions]
  Anthraniloyl-CoA <=> 2-Methylquinolin-4-ol. Anthraniloyl-CoA + 2 Malonyl-CoA <=> 2-Methylquinolin-4-ol + 3 CO2 + 3 CoA (R12049, EC 2.3.1.-). Catalysed by acyl carrier protein: acpP (DhcVS_1062).
  Indoleglycerol phosphate <=> Indole. Indoleglycerol phosphate <=> Indole + D-Glyceraldehyde 3-phosphate (R02340, EC 4.2.1.20). Catalysed by tryptophan synthase alpha chain: trpA; tryptophan synthase beta chain: trpB; tryptophan synthase beta chain: DhcVS_905.
  7,8-Dihydroneopterin 3'-triphosphate <=> 6-Carboxy-5,6,7,8-tetrahydropterin. 7,8-Dihydroneopterin 3'-triphosphate + H2O <=> 6-Carboxy-5,6,7,8-tetrahydropterin + Acetaldehyde + Triphosphate (R09959, EC 4.1.2.50). Catalysed by 6-pyruvoyltetrahydropterin/6-carboxytetrahydropterin synthase: DhcVS_1487.
  Acetate <=> Acetyl-CoA. ATP + Acetate + CoA <=> AMP + Diphosphate + Acetyl-CoA (R00235, EC 6.2.1.1). Catalysed by acetyl-CoA synthetase: acs (DhcVS_992).
  Acetyl-CoA <=> 5-Methyl-5,6,7,8-tetrahydromethanopterin. Acetyl-CoA + 5,6,7,8-Tetrahydromethanopterin <=> CoA + 5-Methyl-5,6,7,8-tetrahydromethanopterin + CO (R09096). Catalysed by acetyl-CoA decarbonylase/synthase, CODH/ACS complex subunit delta: cdhD (DhcVS_605); acetyl-CoA decarbonylase/synthase, CODH/ACS complex subunit gamma: cdhE (DhcVS_603).
  CO2 <=> CO. CO + H2O + 2 Oxidized ferredoxin <=> CO2 + 2 Reduced ferredoxin + 2 H+ (R07157, EC 1.2.7.4). Catalysed by anaerobic carbon-monoxide dehydrogenase iron sulfur subunit: DhcVS_951.
  CO2 <=> Formate. Formate + NADP+ <=> CO2 + NADPH + H+ (R00134, EC 1.17.1.10). Catalysed by formate dehydrogenase (NADP+) beta subunit: DhcVS_131.
  Tetrahydrofolate + Acetyl-CoA <=> CO + 5-Methyltetrahydrofolate. Tetrahydrofolate + Acetyl-CoA <=> 5-Methyltetrahydrofolate + CoA + CO (R10243, EC 2.3.1.169). Catalysed by acetyl-CoA decarbonylase/synthase, CODH/ACS complex subunit delta: cdhD; acetyl-CoA decarbonylase/synthase, CODH/ACS complex subunit gamma: cdhE; acetyl-CoA synthase: cdhC (DhcVS_604).
  IMP <=> Inosine. IMP + H2O <=> Inosine + Orthophosphate (R01126, EC 3.1.3.5). Catalysed by 5'/3'-nucleotidase: surE (DhcVS_703).
  AMP <=> Adenosine. AMP + H2O <=> Adenosine + Orthophosphate (R00183, EC 3.1.3.5). Catalysed by 5'/3'-nucleotidase: surE.
  Ammonia <=> L-Glutamine. ATP + L-Glutamate + Ammonia <=> ADP + Orthophosphate + L-Glutamine (R00253, EC 6.3.1.2). Catalysed by glutamine synthetase: DhcVS_1369, glnA (DhcVS_941).
  (2R)-3-Sulfolactate <=> 3-Sulfopyruvate. (2R)-3-Sulfolactate + NAD+ <=> 3-Sulfopyruvate + NADH + H+ (R07136, EC 1.1.1.37). Catalysed by malate dehydrogenase: mdh.
  D-Glucose 1-phosphate <=> dTDP-glucose. dTTP + D-Glucose 1-phosphate <=> Diphosphate + dTDP-glucose (R02328, EC 2.7.7.24). Catalysed by glucose-1-phosphate thymidylyltransferase: DhcVS_471; UDP-N-acetylglucosamine diphosphorylase / glucose-1-phosphate thymidylyltransferase / UDP-N-acetylgalactosamine diphosphorylase / glucosamine-1-phosphate N-acetyltransferase / galactosamine-1-phosphate N-acetyltransferase: DhcVS_470.
  (S)-1-Pyrroline-5-carboxylate <=> L-Proline. L-Proline + NAD+ <=> (S)-1-Pyrroline-5-carboxylate + NADH + H+ (R01248, EC 1.5.1.2). Catalysed by pyrroline-5-carboxylate reductase: proC.
  GMP <=> Guanosine. GMP + H2O <=> Guanosine + Orthophosphate (R01227, EC 3.1.3.5). Catalysed by 5'/3'-nucleotidase: surE.
  4-Amino-5-hydroxymethyl-2-methylpyrimidine diphosphate + 4-Methyl-5-(2-phosphooxyethyl)thiazole <=> Thiamin monophosphate. 4-Amino-5-hydroxymethyl-2-methylpyrimidine diphosphate + 4-Methyl-5-(2-phosphooxyethyl)thiazole <=> Diphosphate + Thiamin monophosphate (R03223, EC 2.5.1.3). Catalysed by thiamine-phosphate pyrophosphorylase: DhcVS_688.
  3-Phospho-D-glycerate <=> 3-Phosphonooxypyruvate. 3-Phospho-D-glycerate + NAD+ <=> 3-Phosphonooxypyruvate + NADH + H+ (R01513, EC 1.1.1.95). Catalysed by D-3-phosphoglycerate dehydrogenase / 2-oxoglutarate reductase: serA (DhcVS_539).
  Prephenate <=> Phenylpyruvate. Prephenate <=> Phenylpyruvate + H2O + CO2 (R01373, EC 4.2.1.51). Catalysed by prephenate dehydratase: pheA (DhcVS_1437); chorismate mutase / prephenate dehydratase: pheA.
  Phenylpyruvate <=> L-Phenylalanine. L-Phenylalanine + 2-Oxoglutarate <=> Phenylpyruvate + L-Glutamate (R00694, EC 2.6.1.9). Catalysed by histidinol-phosphate aminotransferase: DhcVS_593, hisC.
  1-Acylglycerol <=> Glycerol. 1-Acylglycerol + H2O <=> Glycerol + Fatty acid (R01351, EC 3.1.1.23). Catalysed by acylglycerol lipase: pldB (DhcVS_157).
  Phosphatidate <=> CDP-diacylglycerol. CTP + Phosphatidate <=> Diphosphate + CDP-diacylglycerol (R01799, EC 2.7.7.41). Catalysed by phosphatidate cytidylyltransferase: cdsA (DhcVS_316).
  L-Arogenate <=> L-Phenylalanine. L-Arogenate <=> L-Phenylalanine + H2O + CO2 (R00691, EC 4.2.1.51). Catalysed by prephenate dehydratase: pheA; chorismate mutase / prephenate dehydratase: pheA.
  CO <=> Acetyl-CoA. Acetyl-CoA + Tetrahydrosarcinapterin <=> CoA + 5-Methyl-H4SPT + CO (R10219). Catalysed by acetyl-CoA decarbonylase/synthase, CODH/ACS complex subunit delta: cdhD; acetyl-CoA decarbonylase/synthase, CODH/ACS complex subunit gamma: cdhE.
  Hexadecanoic acid <=> Palmitoyl-CoA. ATP + Hexadecanoic acid + CoA <=> AMP + Palmitoyl-CoA + Diphosphate (R01280, EC 6.2.1.3). Catalysed by long-chain-fatty-acid---CoA ligase: DhcVS_817, DhcVS_904.
  Ubiquinone + NADH + H+ => Ubiquinol + NAD+. Ubiquinone + NADH + H+ + 4 H+ <=> Ubiquinol + NAD+ + 4 H+ (R11945, EC 7.1.1.2). Catalysed by NADH-quinone oxidoreductase subunit A: nuoA (DhcVS_794); NADH-quinone oxidoreductase subunit B: nuoB (DhcVS_795); NADH-quinone oxidoreductase subunit C: nuoC (DhcVS_796); NADH-quinone oxidoreductase subunit D: nuoD (DhcVS_797); NADH-quinone oxidoreductase subunit E: hymA1 (DhcVS_153), DhcVS_388, hymA2 (DhcVS_634), echG (DhcVS_766); NADH-quinone oxidoreductase subunit F: hymB1 (DhcVS_154), hymB2 (DhcVS_635), echH (DhcVS_767); NADH-quinone oxidoreductase subunit G: hymC1 (DhcVS_155); NADH-quinone oxidoreductase subunit H: nuoH (DhcVS_798); NADH-quinone oxidoreductase subunit J: nuoJ (DhcVS_800); NADH-quinone oxidoreductase subunit L: nuoL (DhcVS_802); NADH-quinone oxidoreductase subunit M: nuoM (DhcVS_803); NADH-quinone oxidoreductase subunit N: nuoN (DhcVS_804); NAD(P)H-quinone oxidoreductase subunit 4L: nuoK (DhcVS_801); NAD(P)H-quinone oxidoreductase subunit I: nuoI (DhcVS_799).
  D-Ribose 5-phosphate <=> 5-Phospho-alpha-D-ribose 1-diphosphate. ATP + D-Ribose 5-phosphate <=> AMP + 5-Phospho-alpha-D-ribose 1-diphosphate (R01049, EC 2.7.6.1). Catalysed by ribose-phosphate pyrophosphokinase: prs (DhcVS_377).
  D-Ribose 5-phosphate + D-Glyceraldehyde 3-phosphate + L-Glutamine <=> Pyridoxal phosphate. D-Ribose 5-phosphate + D-Glyceraldehyde 3-phosphate + L-Glutamine <=> Pyridoxal phosphate + L-Glutamate + 3 H2O + Orthophosphate (R10089, EC 4.3.3.6). Catalysed by pyridoxal 5'-phosphate synthase pdxS subunit: snz (DhcVS_324); pyridoxal 5'-phosphate synthase pdxT subunit: DhcVS_538.
  Malonyl-[acyl-carrier protein] + Hexadecanoyl-[acp] <=> 3-Oxostearoyl-[acp]. Hexadecanoyl-[acp] + Malonyl-[acyl-carrier protein] <=> 3-Oxostearoyl-[acp] + Acyl-carrier protein + CO2 (R07762, EC 2.3.1.179). Catalysed by 3-oxoacyl-[acyl-carrier-protein] synthase II: fabF.
  3-Oxostearoyl-[acp] <=> (3R)-3-Hydroxyoctadecanoyl-[acyl-carrier protein]. 3-Oxostearoyl-[acp] + NADPH + H+ <=> (3R)-3-Hydroxyoctadecanoyl-[acyl-carrier protein] + NADP+ (R07763, EC 1.1.1.100). Catalysed by 3-oxoacyl-[acyl-carrier protein] reductase: fabG.
  (2E)-Octadecenoyl-[acp] <=> Octadecanoyl-[acyl-carrier protein]. (2E)-Octadecenoyl-[acp] + NADH + H+ <=> Octadecanoyl-[acyl-carrier protein] + NAD+ (R07765, EC 1.3.1.9). Catalysed by enoyl-[acyl-carrier protein] reductase I: DhcVS_1055.
  CoA <=> Acyl-carrier protein. CoA + Apo-[acyl-carrier protein] <=> Adenosine 3',5'-bisphosphate + Acyl-carrier protein (R01625, EC 2.7.8.7). Catalysed by holo-[acyl-carrier protein] synthase: acpS (DhcVS_387).
  Pantetheine 4'-phosphate <=> Dephospho-CoA. Dephospho-CoA + H2O <=> Pantetheine 4'-phosphate + AMP (R03036, EC 3.6.1.9). Catalysed by nucleoside triphosphate diphosphatase: mazG (DhcVS_1519).
  L-Glutamate <=> L-Glutamine. L-Glutamine + H2O <=> L-Glutamate + Ammonia (R00256, EC 3.5.1.2, 6.3.5.5). Catalysed by carbamoyl-phosphate synthase large subunit: carB; carbamoyl-phosphate synthase small subunit: carA; phosphoribosylformylglycinamidine synthase subunit PurQ / glutaminase: purQ.
  2-Oxoglutarate <=> L-Glutamate. 2 L-Glutamate + NADP+ <=> L-Glutamine + 2-Oxoglutarate + NADPH + H+ (R00114, EC 1.4.1.13). Catalysed by glutamate synthase (NADPH) small chain: gltA.
  Glycine <=> L-Threonine. L-Threonine <=> Glycine + Acetaldehyde (R00751, EC 4.1.2.48). Catalysed by threonine aldolase: gly1 (DhcVS_161).
  Acetate <=> Acetyl adenylate. ATP + Acetate <=> Diphosphate + Acetyl adenylate (R00316, EC 6.2.1.1). Catalysed by acetyl-CoA synthetase: acs.
  Acetyl adenylate <=> Acetyl-CoA. Acetyl adenylate + CoA <=> AMP + Acetyl-CoA (R00236, EC 6.2.1.1). Catalysed by acetyl-CoA synthetase: acs.
  Acetyl phosphate <=> Acetate. Acetyl phosphate + H2O <=> Acetate + Orthophosphate (R00317, EC 3.6.1.7). Catalysed by acylphosphatase: DhcVS_899.
  D-Alanine <=> D-Alanyl-D-alanine. ATP + 2 D-Alanine <=> ADP + Orthophosphate + D-Alanyl-D-alanine (R01150, EC 6.3.2.4). Catalysed by D-alanine-D-alanine ligase: ddlA (DhcVS_570).
  L-Cysteine + [Enzyme]-cysteine <=> [Enzyme]-S-sulfanylcysteine. [Enzyme]-cysteine + L-Cysteine <=> [Enzyme]-S-sulfanylcysteine + L-Alanine (R07460, EC 2.8.1.7). Catalysed by cysteine desulfurase: DhcVS_70.
  Oxaloacetate <=> L-Aspartate. L-Aspartate + H2O + Oxygen <=> Oxaloacetate + Ammonia + Hydrogen peroxide (R00357, EC 1.4.3.16). Catalysed by L-aspartate oxidase: nadB.
  D-Glutamate <=> D-Glutamine. D-Glutamine + H2O <=> D-Glutamate + Ammonia (R01579, EC 3.5.1.2). Catalysed by phosphoribosylformylglycinamidine synthase subunit PurQ / glutaminase: purQ.
  Glycerone phosphate <=> Methylglyoxal. Glycerone phosphate <=> Methylglyoxal + Orthophosphate (R01016, EC 4.2.3.3). Catalysed by methylglyoxal synthase: mgsA (DhcVS_145), DhcVS_1454.
  GTP <=> GMP. GTP + H2O <=> GMP + Diphosphate (R00426, EC 3.6.1.9). Catalysed by nucleoside triphosphate diphosphatase: mazG.
  GTP <=> Guanosine 3'-diphosphate 5'-triphosphate. ATP + GTP <=> AMP + Guanosine 3'-diphosphate 5'-triphosphate (R00429, EC 2.7.6.5). Catalysed by GTP diphosphokinase / guanosine-3',5'-bis(diphosphate) 3'-diphosphatase: spoT (DhcVS_5).
  Guanosine 3',5'-bis(diphosphate) <=> GDP. Guanosine 3',5'-bis(diphosphate) + H2O <=> GDP + Diphosphate (R00336, EC 3.1.7.2). Catalysed by GTP diphosphokinase / guanosine-3',5'-bis(diphosphate) 3'-diphosphatase: spoT.
  Guanine <=> GMP. GMP + Diphosphate <=> Guanine + 5-Phospho-alpha-D-ribose 1-diphosphate (R01229, EC 2.4.2.8). Catalysed by hypoxanthine phosphoribosyltransferase: hpt1 (DhcVS_655), hpt2 (DhcVS_698).
  Xanthine <=> Xanthosine 5'-phosphate. Xanthosine 5'-phosphate + Diphosphate <=> Xanthine + 5-Phospho-alpha-D-ribose 1-diphosphate (R02142, EC 2.4.2.8). Catalysed by hypoxanthine phosphoribosyltransferase: hpt1, hpt2.
  Xanthosine 5'-phosphate <=> Xanthosine. Xanthosine 5'-phosphate + H2O <=> Xanthosine + Orthophosphate (R02719, EC 3.1.3.5). Catalysed by 5'/3'-nucleotidase: surE.
  dGTP <=> dGMP. dGTP + H2O <=> dGMP + Diphosphate (R01855, EC 3.6.1.-). Catalysed by XTP/dITP diphosphohydrolase: DhcVS_1008.
  dGTP <=> Deoxyguanosine. dGTP + H2O <=> Deoxyguanosine + Triphosphate (R01856, EC 3.1.5.1). Catalysed by dGTPase: dgt (DhcVS_493).
  Deoxyguanosine <=> dGMP. dGMP + H2O <=> Deoxyguanosine + Orthophosphate (R01968, EC 3.1.3.5). Catalysed by 5'/3'-nucleotidase: surE.
  Tetrahydrofolate <=> 10-Formyltetrahydrofolate. 10-Formyltetrahydrofolate + H2O <=> Formate + Tetrahydrofolate (R00944, EC 3.5.1.10). Catalysed by formyltetrahydrofolate deformylase: purU (DhcVS_1023).
  Tetrahydrofolate <=> 10-Formyltetrahydrofolate. L-Methionyl-tRNA + 10-Formyltetrahydrofolate <=> Tetrahydrofolate + N-Formylmethionyl-tRNA (R03940, EC 2.1.2.9). Catalysed by methionyl-tRNA formyltransferase: fmt (DhcVS_1524).
  Tetrahydrofolate <=> 5,10-Methenyltetrahydrofolate. 5'-Phosphoribosylglycinamide + 5,10-Methenyltetrahydrofolate + H2O <=> 5'-Phosphoribosyl-N-formylglycinamide + Tetrahydrofolate (R04326, EC 2.1.2.2). Catalysed by phosphoribosylglycinamide formyltransferase 1: DhcVS_619.
  Adenylyl sulfate <=> P1,P4-Bis(5'-adenosyl)tetraphosphate. Adenylyl sulfate + ATP <=> Sulfate + P1,P4-Bis(5'-adenosyl)tetraphosphate (R01618, EC 2.7.7.53). Catalysed by ATP adenylyltransferase: DhcVS_1497.
  P1,P4-Bis(5'-adenosyl)tetraphosphate <=> ADP. ADP + ATP <=> Orthophosphate + P1,P4-Bis(5'-adenosyl)tetraphosphate (R00126, EC 2.7.7.53). Catalysed by ATP adenylyltransferase: DhcVS_1497.
  ATP <=> AMP. ATP + H2O <=> AMP + Diphosphate (R00087, EC 3.6.1.9). Catalysed by nucleoside triphosphate diphosphatase: mazG.
  dADP <=> dAMP. ATP + dAMP <=> ADP + dADP (R01547, EC 2.7.4.3). Catalysed by adenylate kinase: adk.
  dAMP <=> Deoxyadenosine. dAMP + H2O <=> Deoxyadenosine + Orthophosphate (R02088, EC 3.1.3.5). Catalysed by 5'/3'-nucleotidase: surE.
  Cob(I)yrinate a,c diamide <=> Adenosyl cobyrinate a,c diamide. Cob(I)yrinate a,c diamide + ATP <=> Adenosyl cobyrinate a,c diamide + Triphosphate (R05220, EC 2.5.1.17). Catalysed by cob(I)alamin adenosyltransferase: cobA3, cobA1, cobA2.
  Hypoxanthine <=> Adenine. Adenine + H2O <=> Hypoxanthine + Ammonia (R01244, EC 3.5.4.2). Catalysed by adenine deaminase: ade (DhcVS_697).
  IMP <=> Hypoxanthine. IMP + Diphosphate <=> Hypoxanthine + 5-Phospho-alpha-D-ribose 1-diphosphate (R01132, EC 2.4.2.8). Catalysed by hypoxanthine phosphoribosyltransferase: hpt1, hpt2.
  Dimethylallyl diphosphate <=> tRNA containing 6-isopentenyladenosine. Dimethylallyl diphosphate + tRNA adenine <=> Diphosphate + tRNA containing 6-isopentenyladenosine (R01122, EC 2.5.1.75). Catalysed by tRNA dimethylallyltransferase: miaA (DhcVS_648).
  2-Oxobutanoate <=> Propanoyl-CoA. 2 Oxidized ferredoxin + 2-Oxobutanoate + CoA <=> 2 Reduced ferredoxin + Propanoyl-CoA + CO2 + 2 H+ (R01199, EC 1.2.7.1). Catalysed by pyruvate ferredoxin oxidoreductase alpha subunit: porA; pyruvate ferredoxin oxidoreductase beta subunit: porB; pyruvate ferredoxin oxidoreductase delta subunit: porD; pyruvate ferredoxin oxidoreductase gamma subunit: porG.
  D-Fructose 1-phosphate <=> Glycerone phosphate. D-Fructose 1-phosphate <=> Glycerone phosphate + D-Glyceraldehyde (R02568, EC 4.1.2.13). Catalysed by fructose 1,6-bisphosphate aldolase/phosphatase: fbp.
  beta-D-Glucose <=> beta-D-Glucose 6-phosphate. ATP + beta-D-Glucose <=> ADP + beta-D-Glucose 6-phosphate (R01600, EC 2.7.1.2). Catalysed by glucokinase: nagC.
  CTP <=> CMP. CTP + H2O <=> CMP + Diphosphate (R00515, EC 3.6.1.9, 3.6.1.-). Catalysed by nucleoside triphosphate diphosphatase: mazG; nucleoside triphosphate pyrophosphatase: DhcVS_938.
  CMP <=> Cytidine. CMP + H2O <=> Cytidine + Orthophosphate (R00511, EC 3.1.3.5). Catalysed by 5'/3'-nucleotidase: surE.
  dUDP <=> dUMP. ATP + dUMP <=> ADP + dUDP (R02098, EC 2.7.4.9). Catalysed by dTMP kinase: tmk.
  dUMP <=> dCMP. dCMP + H2O <=> dUMP + Ammonia (R01663, EC 3.5.4.12). Catalysed by dCMP deaminase: comEB (DhcVS_356).
  L-Lysine <=> (3S)-3,6-Diaminohexanoate (R00461, EC 5.4.3.2). Catalysed by lysine 2,3-aminomutase: ablAB (DhcVS_197), DhcVS_569.
  L-Serine <=> 5,10-Methylenetetrahydromethanopterin. L-Serine + 5,6,7,8-Tetrahydromethanopterin <=> 5,10-Methylenetetrahydromethanopterin + Glycine + H2O (R09099, EC 2.1.2.1). Catalysed by glycine hydroxymethyltransferase: glyA.
  Hydroxyproline <=> L-1-Pyrroline-3-hydroxy-5-carboxylate. Hydroxyproline + NAD+ <=> L-1-Pyrroline-3-hydroxy-5-carboxylate + NADH + H+ (R03291, EC 1.5.1.2). Catalysed by pyrroline-5-carboxylate reductase: proC.
  Hydroxyproline <=> L-1-Pyrroline-3-hydroxy-5-carboxylate. Hydroxyproline + NADP+ <=> L-1-Pyrroline-3-hydroxy-5-carboxylate + NADPH + H+ (R03293, EC 1.5.1.2). Catalysed by pyrroline-5-carboxylate reductase: proC.
  UMP <=> UTP. UTP + H2O <=> UMP + Diphosphate (R00662, EC 3.6.1.9, 3.6.1.-). Catalysed by nucleoside triphosphate diphosphatase: mazG; nucleoside triphosphate pyrophosphatase: DhcVS_938.
  UMP <=> Uridine. UMP + H2O <=> Uridine + Orthophosphate (R00963, EC 3.1.3.5). Catalysed by 5'/3'-nucleotidase: surE.
  UMP <=> Uracil. UMP + Diphosphate <=> Uracil + 5-Phospho-alpha-D-ribose 1-diphosphate (R00966, EC 2.4.2.9). Catalysed by pyrimidine operon attenuation protein / uracil phosphoribosyltransferase: pyrR (DhcVS_981).
  Thiamin diphosphate <=> Thiamin triphosphate. Thiamin diphosphate + ADP <=> Thiamin triphosphate + AMP (R11319, EC 2.7.4.3). Catalysed by adenylate kinase: adk.
  1-Phosphatidyl-D-myo-inositol <=> Phosphatidyl-myo-inositol monomannoside. GDP-D-mannose + 1-Phosphatidyl-D-myo-inositol <=> GDP + Phosphatidyl-myo-inositol monomannoside (R12038, EC 2.4.1.345). Catalysed by phosphatidyl-myo-inositol alpha-mannosyltransferase: DhcVS_851.
  2-Polyprenyl-6-methoxy-1,4-benzoquinone <=> 2-Polyprenyl-3-methyl-6-methoxy-1,4-benzoquinone. 2-Polyprenyl-6-methoxy-1,4-benzoquinone + S-Adenosyl-L-methionine <=> 2-Polyprenyl-3-methyl-6-methoxy-1,4-benzoquinone + S-Adenosyl-L-homocysteine (R08774). Catalysed by demethylmenaquinone methyltransferase / 2-methoxy-6-polyprenyl-1,4-benzoquinol methylase: DhcVS_341, DhcVS_342.
  L-Aspartate 4-semialdehyde <=> L-Homocysteine. Hydrogen sulfide + L-Aspartate 4-semialdehyde + 2 Reduced ferredoxin + 2 H+ <=> L-Homocysteine + H2O + 2 Oxidized ferredoxin (R12505, EC 2.8.1.16). Catalysed by L-aspartate semialdehyde sulfurtransferase: DhcVS_792; L-aspartate semialdehyde sulfurtransferase ferredoxin: DhcVS_791.
  UDP-glucose <=> D-Glucose 1-phosphate. UDP-glucose + H2O <=> UMP + D-Glucose 1-phosphate (R00287, EC 3.6.1.9). Catalysed by nucleoside triphosphate diphosphatase: mazG.
  Adenosyl cobyrinate hexaamide <=> Adenosyl cobinamide. Adenosyl cobyrinate hexaamide + (R)-1-Aminopropan-2-ol <=> Adenosyl cobinamide + H2O (R05226, EC 3.5.1.90). Catalysed by adenosylcobinamide hydrolase: DhcVS_591.
  Phenylacetyl-CoA <=> Phenylacetic acid. Phenylacetyl-CoA + H2O <=> Phenylacetic acid + CoA (R09840, EC 3.1.2.-). Catalysed by acyl-CoA thioesterase: DhcVS_808.
  Formylanthranilate <=> Anthranilate. Formylanthranilate + H2O <=> Formate + Anthranilate (R00988, EC 3.5.1.9). Catalysed by arylformamidase: DhcVS_581.
  Nicotinate D-ribonucleotide <=> Nicotinate. Nicotinate D-ribonucleotide + Diphosphate + ADP + Orthophosphate <=> Nicotinate + 5-Phospho-alpha-D-ribose 1-diphosphate + ATP + H2O + H+ (R01724, EC 6.3.4.21). Catalysed by nicotinate phosphoribosyltransferase: pncB (DhcVS_1200).
  Nicotinate D-ribonucleotide <=> Deamino-NAD+. Deamino-NAD+ + H2O <=> AMP + Nicotinate D-ribonucleotide (R03004, EC 3.6.1.9). Catalysed by nucleoside triphosphate diphosphatase: mazG.
  Nicotinate D-ribonucleotide <=> Nicotinate D-ribonucleoside. Nicotinate D-ribonucleotide + H2O <=> Nicotinate D-ribonucleoside + Orthophosphate (R03346, EC 3.1.3.5). Catalysed by 5'/3'-nucleotidase: surE.
  NAD+ <=> NADP+. ATP + NAD+ <=> ADP + NADP+ (R00104, EC 2.7.1.23). Catalysed by NAD+ kinase: DhcVS_400.
  dGDP <=> dGMP. ATP + dGMP <=> ADP + dGDP (R02090, EC 2.7.4.8). Catalysed by guanylate kinase: gmk.
  GDP-mannose <=> 2-(alpha-D-Mannosyl)-3-phosphoglycerate. GDP-mannose + 3-Phospho-D-glycerate <=> GDP + 2-(alpha-D-Mannosyl)-3-phosphoglycerate (R05768, EC 2.4.1.217). Catalysed by mannosyl-3-phosphoglycerate synthase: DhcVS_1144.
  L-Alanine <=> Pyruvate. L-Alanine + NAD+ + H2O <=> Pyruvate + Ammonia + NADH + H+ (R00396, EC 1.4.1.1). Catalysed by alanine dehydrogenase: arcB (DhcVS_140).
  Formate <=> CO2. Formate + NAD+ <=> H+ + CO2 + NADH (R00519, EC 1.17.1.9). Catalysed by formate dehydrogenase major subunit: mpxA2 (DhcVS_176); formate dehydrogenase iron-sulfur subunit: DhcVS_122.
  Indole <=> L-Tryptophan. L-Serine + Indole <=> L-Tryptophan + H2O (R00674, EC 4.2.1.20). Catalysed by tryptophan synthase alpha chain: trpA; tryptophan synthase beta chain: trpB; tryptophan synthase beta chain: DhcVS_905.
  2-Dehydro-3-deoxy-D-gluconate <=> (4S)-4,6-Dihydroxy-2,5-dioxohexanoate. 2-Dehydro-3-deoxy-D-gluconate + NAD+ <=> (4S)-4,6-Dihydroxy-2,5-dioxohexanoate + NADH + H+ (R01542, EC 1.1.1.127). Catalysed by 2-dehydro-3-deoxy-D-gluconate 5-dehydrogenase: DhcVS_642.
  O-Phospho-L-serine <=> L-Cysteine. O-Phospho-L-serine + Hydrogen sulfide <=> L-Cysteine + Orthophosphate (R07274, EC 2.5.1.47). Catalysed by cysteine synthase: cysK.
  dTTP <=> dTMP. dTTP + H2O <=> dTMP + Diphosphate (R11323, EC 3.6.1.9, 3.6.1.-). Catalysed by nucleoside triphosphate diphosphatase: mazG; nucleoside triphosphate pyrophosphatase: DhcVS_938.
  Thymidine <=> dTMP. dTMP + H2O <=> Thymidine + Orthophosphate (R01569, EC 3.1.3.5). Catalysed by 5'/3'-nucleotidase: surE.
  Biotin <=> Biotinyl-5'-AMP. ATP + Biotin <=> Diphosphate + Biotinyl-5'-AMP (R01074, EC 6.3.4.15). Catalysed by BirA family transcriptional regulator, biotin operon repressor / biotin---[acetyl-CoA-carboxylase] ligase: birA (DhcVS_753).
  Biotinyl-5'-AMP <=> Holo-[carboxylase]. Biotinyl-5'-AMP + Apo-[carboxylase] <=> AMP + Holo-[carboxylase] (R05145, EC 6.3.4.15). Catalysed by BirA family transcriptional regulator, biotin operon repressor / biotin---[acetyl-CoA-carboxylase] ligase: birA.
  HCO3- <=> CO2. HCO3- + H+ <=> CO2 + H2O (R10092, EC 4.2.1.1). Catalysed by carbonic anhydrase: DhcVS_937.
  Molybdoenzyme molybdenum cofactor <=> Guanylyl molybdenum cofactor. Molybdoenzyme molybdenum cofactor + GTP <=> Guanylyl molybdenum cofactor + Diphosphate (R11581, EC 2.7.7.77). Catalysed by molybdenum cofactor guanylyltransferase: DhcVS_109.
  Propanoate <=> Propanoyl-CoA. ATP + Propanoate + CoA <=> AMP + Diphosphate + Propanoyl-CoA (R00925, EC 6.2.1.1). Catalysed by acetyl-CoA synthetase: acs.
  D-Tagatose 6-phosphate <=> D-Tagatose 1,6-bisphosphate. D-Tagatose 6-phosphate + ATP <=> D-Tagatose 1,6-bisphosphate + ADP (R03236, EC 2.7.1.11). Catalysed by 6-phosphofructokinase 2: DhcVS_1128.
  D-Tagatose 1,6-bisphosphate <=> D-Glyceraldehyde 3-phosphate. D-Tagatose 1,6-bisphosphate <=> Glycerone phosphate + D-Glyceraldehyde 3-phosphate (R01069, EC 4.1.2.40). Catalysed by tagatose 1,6-diphosphate aldolase: DhcVS_1127.
  D-Tagatose 6-phosphate <=> D-Tagatose 1,6-bisphosphate. CTP + D-Tagatose 6-phosphate <=> CDP + D-Tagatose 1,6-bisphosphate (R03237, EC 2.7.1.11). Catalysed by 6-phosphofructokinase 2: DhcVS_1128.
  D-Tagatose 6-phosphate <=> D-Tagatose 1,6-bisphosphate. UTP + D-Tagatose 6-phosphate <=> UDP + D-Tagatose 1,6-bisphosphate (R03238, EC 2.7.1.11). Catalysed by 6-phosphofructokinase 2: DhcVS_1128.
  D-Tagatose 6-phosphate <=> D-Tagatose 1,6-bisphosphate. ITP + D-Tagatose 6-phosphate <=> IDP + D-Tagatose 1,6-bisphosphate (R03239, EC 2.7.1.11). Catalysed by 6-phosphofructokinase 2: DhcVS_1128.
  5-Hydroxy-N-formylkynurenine <=> 5-Hydroxykynurenine. 5-Hydroxy-N-formylkynurenine + H2O <=> 5-Hydroxykynurenine + Formate (R04911, EC 3.5.1.9). Catalysed by arylformamidase: DhcVS_581.
  sn-Glycerol 3-phosphate <=> Glycerone phosphate. sn-Glycerol 3-phosphate + NAD+ <=> Glycerone phosphate + NADH + H+ (R00842, EC 1.1.1.94). Catalysed by glycerol-3-phosphate dehydrogenase (NAD(P)+): gpsA (DhcVS_1179).
  sn-Glycerol 3-phosphate <=> Glycerone phosphate. sn-Glycerol 3-phosphate + NADP+ <=> Glycerone phosphate + NADPH + H+ (R00844, EC 1.1.1.94). Catalysed by glycerol-3-phosphate dehydrogenase (NAD(P)+): gpsA.
  sn-Glycerol 3-phosphate <=> 1-Acyl-sn-glycerol 3-phosphate. Acyl phosphate + sn-Glycerol 3-phosphate <=> 1-Acyl-sn-glycerol 3-phosphate + Orthophosphate (R12241, EC 2.3.1.275). Catalysed by acyl phosphate:glycerol-3-phosphate acyltransferase: DhcVS_1178, DhcVS_1226, DhcVS_1493, DhcVS_8, DhcVS_838.
  D-Glucose 6-phosphate <=> D-Glucose. ATP + D-Glucose <=> ADP + D-Glucose 6-phosphate (R00299, EC 2.7.1.2). Catalysed by glucokinase: nagC.
  D-Glucose 6-phosphate <=> D-Fructose 6-phosphate (R00771, EC 5.3.1.9). Catalysed by glucose/mannose-6-phosphate isomerase: pgi.
  D-Glucose 6-phosphate <=> 1D-myo-Inositol 3-phosphate (R07324, EC 5.5.1.4). Catalysed by myo-inositol-1-phosphate synthase: DhcVS_852.
  Cys-Gly <=> Glycine + L-Cysteine. Cys-Gly + H2O <=> L-Cysteine + Glycine (R00899, EC 3.4.11.1). Catalysed by leucyl aminopeptidase: pepA (DhcVS_901).
  R-S-Cysteinylglycine <=> S-Substituted L-cysteine. R-S-Cysteinylglycine + H2O <=> S-Substituted L-cysteine + Glycine (R04951, EC 3.4.11.1). Catalysed by leucyl aminopeptidase: pepA.
  L-Fuculose 1-phosphate <=> Glycerone phosphate. L-Fuculose 1-phosphate <=> Glycerone phosphate + (S)-Lactaldehyde (R02262, EC 4.1.2.17). Catalysed by L-fuculose-phosphate aldolase: DhcVS_1523.
  ITP <=> IMP. ITP + H2O <=> IMP + Diphosphate (R00720, EC 3.6.1.66). Catalysed by XTP/dITP diphosphohydrolase: DhcVS_1008; nucleoside triphosphate diphosphatase: mazG.
  ITP <=> IDP. ATP + IDP <=> ADP + ITP (R00722, EC 2.7.4.6). Catalysed by nucleoside-diphosphate kinase: ndk.
  D-Sorbitol <=> D-Fructose. D-Sorbitol + NAD+ <=> D-Fructose + NADH + H+ (R00875, EC 1.1.1.14). Catalysed by L-iditol 2-dehydrogenase: adh2.
  D-Ribose <=> D-Ribose 5-phosphate. ATP + D-Ribose <=> ADP + D-Ribose 5-phosphate (R01051, EC 2.7.1.15). Catalysed by ribokinase: DhcVS_618.
  ADP-ribose <=> D-Ribose 5-phosphate. ADP-ribose + H2O <=> AMP + D-Ribose 5-phosphate (R01054, EC 3.6.1.13, 3.6.1.-). Catalysed by ADP-ribose diphosphatase: DhcVS_398.
  Acyl-[acyl-carrier protein] <=> trans-2,3-Dehydroacyl-[acyl-carrier protein]. Acyl-[acyl-carrier protein] + NADP+ <=> trans-2,3-Dehydroacyl-[acyl-carrier protein] + NADPH + H+ (R01404, EC 1.3.1.10). Catalysed by enoyl-[acyl-carrier protein] reductase I: DhcVS_1055.
  Cob(I)alamin <=> Cobamide coenzyme. ATP + Cob(I)alamin <=> Triphosphate + Cobamide coenzyme (R01492, EC 2.5.1.17). Catalysed by cob(I)alamin adenosyltransferase: cobA3, cobA1, cobA2.
  Deoxycytidine <=> dCMP. dCMP + H2O <=> Deoxycytidine + Orthophosphate (R01664, EC 3.1.3.5). Catalysed by 5'/3'-nucleotidase: surE.
  (R)-S-Lactoylglutathione <=> (R)-Lactate. (R)-S-Lactoylglutathione + H2O <=> Glutathione + (R)-Lactate (R01736, EC 3.1.2.6). Catalysed by hydroxyacylglutathione hydrolase: DhcVS_691.
  Nicotinamide-beta-riboside <=> Nicotinamide D-ribonucleotide. Nicotinamide D-ribonucleotide + H2O <=> Nicotinamide-beta-riboside + Orthophosphate (R02323, EC 3.1.3.5). Catalysed by 5'/3'-nucleotidase: surE.
  Nicotinamide D-ribonucleotide <=> NAD+. NAD+ + H2O <=> AMP + Nicotinamide D-ribonucleotide (R00103, EC 3.6.1.9). Catalysed by nucleoside triphosphate diphosphatase: mazG.
  Nicotinamide D-ribonucleotide <=> NAD+. ATP + Nicotinamide D-ribonucleotide <=> Diphosphate + NAD+ (R00137, EC 2.7.7.18). Catalysed by nicotinate-nucleotide adenylyltransferase: nadD.
  Deoxyuridine <=> dUMP. dUMP + H2O <=> Deoxyuridine + Orthophosphate (R02102, EC 3.1.3.5). Catalysed by 5'/3'-nucleotidase: surE.
  beta-D-Fructose 6-phosphate <=> alpha-D-Glucose 6-phosphate. alpha-D-Glucose 6-phosphate <=> beta-D-Fructose 6-phosphate (R02740, EC 5.3.1.9). Catalysed by glucose/mannose-6-phosphate isomerase: pgi.
  2-Deoxy-D-ribose 5-phosphate <=> Deoxyribose. 2-Deoxy-D-ribose 5-phosphate + ADP <=> Deoxyribose + ATP (R02750, EC 2.7.1.15). Catalysed by ribokinase: DhcVS_618.
  3-Oxoacyl-[acyl-carrier protein] <=> (3R)-3-Hydroxyacyl-[acyl-carrier protein]. (3R)-3-Hydroxyacyl-[acyl-carrier protein] + NADP+ <=> 3-Oxoacyl-[acyl-carrier protein] + NADPH + H+ (R02767, EC 1.1.1.100). Catalysed by 3-oxoacyl-[acyl-carrier protein] reductase: fabG.
  XTP <=> Xanthosine 5'-phosphate. XTP + H2O <=> Xanthosine 5'-phosphate + Diphosphate (R02720, EC 3.6.1.66). Catalysed by XTP/dITP diphosphohydrolase: DhcVS_1008.
  Pantetheine <=> Pantetheine 4'-phosphate. ATP + Pantetheine <=> ADP + Pantetheine 4'-phosphate (R02971, EC 2.7.1.33). Catalysed by type III pantothenate kinase: DhcVS_370.
  Reduced coenzyme F420 <=> Coenzyme F420. Coenzyme F420 + Hydrogen <=> Reduced coenzyme F420 (R03025, EC 1.12.98.1). Catalysed by coenzyme F420 hydrogenase subunit delta: DhcVS_554.
  2',3'-Cyclic AMP <=> 3'-AMP. 2',3'-Cyclic AMP + H2O <=> 3'-AMP (R03537, EC 3.1.4.16). Catalysed by 2',3'-cyclic-nucleotide 2'-phosphodiesterase: DhcVS_1491.
  3'-AMP <=> Adenosine. 3'-AMP + H2O <=> Adenosine + Orthophosphate (R01562, EC 3.1.3.6). Catalysed by 5'/3'-nucleotidase: surE.
  2',3'-Cyclic UMP <=> 3'-UMP. 2',3'-Cyclic UMP + H2O <=> 3'-UMP (R03538, EC 3.1.4.16). Catalysed by 2',3'-cyclic-nucleotide 2'-phosphodiesterase: DhcVS_1491.
  3'-UMP <=> Uridine. 3'-UMP + H2O <=> Uridine + Orthophosphate (R01877, EC 3.1.3.6). Catalysed by 5'/3'-nucleotidase: surE.
  Carbamate <=> Carbamoyl phosphate. ATP + Carbamate <=> ADP + Carbamoyl phosphate (R01395, EC 6.3.5.5). Catalysed by carbamoyl-phosphate synthase large subunit: carB; carbamoyl-phosphate synthase small subunit: carA.
  D-Allose 6-phosphate <=> D-Allulose 6-phosphate (R09030, EC 5.3.1.6). Catalysed by ribose 5-phosphate isomerase B: rpiB.
  Glutaminyl-tRNA <=> L-Glutamyl-tRNA(Gln). Glutaminyl-tRNA + L-Glutamate + Orthophosphate + ADP <=> L-Glutamyl-tRNA(Gln) + L-Glutamine + ATP + H2O (R03905, EC 6.3.5.7). Catalysed by aspartyl-tRNA(Asn)/glutamyl-tRNA(Gln) amidotransferase subunit A: gatA (DhcVS_1117); aspartyl-tRNA(Asn)/glutamyl-tRNA(Gln) amidotransferase subunit B: gatB (DhcVS_1440); aspartyl-tRNA(Asn)/glutamyl-tRNA(Gln) amidotransferase subunit C: gatC (DhcVS_1116).
  2',3'-Cyclic CMP <=> 3'-CMP. 2',3'-Cyclic CMP + H2O <=> 3'-CMP (R03929, EC 3.1.4.16). Catalysed by 2',3'-cyclic-nucleotide 2'-phosphodiesterase: DhcVS_1491.
  3'-CMP <=> Cytidine. 3'-CMP + H2O <=> Cytidine + Orthophosphate (R02370, EC 3.1.3.6). Catalysed by 5'/3'-nucleotidase: surE.
  L-Selenomethionine <=> Selenomethionyl-tRNA(Met). ATP + L-Selenomethionine + tRNA(Met) <=> AMP + Diphosphate + Selenomethionyl-tRNA(Met) (R04773, EC 6.1.1.10). Catalysed by methionyl-tRNA synthetase: metG (DhcVS_331).
  2',3'-Cyclic GMP <=> Guanosine 3'-phosphate. 2',3'-Cyclic GMP + H2O <=> Guanosine 3'-phosphate (R05135, EC 3.1.4.16). Catalysed by 2',3'-cyclic-nucleotide 2'-phosphodiesterase: DhcVS_1491.
  Guanosine 3'-phosphate <=> Guanosine. Guanosine 3'-phosphate + H2O <=> Guanosine + Orthophosphate (R02148, EC 3.1.3.6). Catalysed by 5'/3'-nucleotidase: surE.
  L-Allothreonine <=> Glycine. L-Allothreonine <=> Glycine + Acetaldehyde (R06171, EC 4.1.2.48). Catalysed by threonine aldolase: gly1.
  (S)-2-Aminobutanoate <=> 2-Oxobutanoate. (S)-2-Aminobutanoate + 2-Oxoglutarate <=> 2-Oxobutanoate + L-Glutamate (R10991, EC 2.6.1.42). Catalysed by branched-chain amino acid aminotransferase: ilvE.
  Acyl-[acyl-carrier protein] <=> Acyl phosphate. Acyl-[acyl-carrier protein] + Orthophosphate <=> Acyl phosphate + Acyl-carrier protein (R12240, EC 2.3.1.274). Catalysed by phosphate acyltransferase: plsX (DhcVS_484).
  Acyl-[acyl-carrier protein] + Malonyl-[acyl-carrier protein] <=> 3-Oxoacyl-[acyl-carrier protein] + CO2 + Acyl-carrier protein (R02768, EC 2.3.1.179). Catalysed by 3-oxoacyl-[acyl-carrier-protein] synthase II: fabF.

[Other genes on the map]
  atpB (DhcVS_497): ATP synthase F0, [K02108]
  atpF (DhcVS_499): ATP synthase F0, [K02109]
  atpE (DhcVS_498): ATP synthase F0, [K02110]
  atpA (DhcVS_501): ATP synthase F1, alpha subunit [K02111; EC 7.1.2.2, 7.2.2.1]
  atpD (DhcVS_503): ATP synthase F1, beta subunit [K02112; EC 7.1.2.2, 7.2.2.1]
  atpH (DhcVS_500): ATP synthase F1, delta subunit [K02113]
  atpC (DhcVS_504): ATP synthase F1, epsilon subunit [K02114]
  atpG (DhcVS_502): ATP synthase F1, gamma subunit [K02115]

[Modules complete in this genome]
  Lysine biosynthesis, DAP aminotransferase pathway, aspartate => lysine (M00527)
  Valine/isoleucine biosynthesis, pyruvate => valine / 2-oxobutanoate => isoleucine (M00019)
  Cysteine biosynthesis, serine => cysteine (M00021)
  Tryptophan biosynthesis, chorismate => tryptophan (M00023)
  Ornithine biosynthesis, glutamate => ornithine (M00028)
  Adenine ribonucleotide biosynthesis, IMP => ADP,ATP (M00049)
  Guanine ribonucleotide biosynthesis, IMP => GDP,GTP (M00050)
  Pyrimidine ribonucleotide biosynthesis, UMP => UDP/UTP,CDP/CTP (M00052)
  beta-Oxidation, acyl-CoA synthesis (M00086)
  C1-unit interconversion, prokaryotes (M00140)
  PRPP biosynthesis, ribose-5P => PRPP (M00005)
  NAD biosynthesis, aspartate => quinolinate => NAD (M00115)
  Pentose phosphate pathway, non-oxidative phase, fructose-6P => ribose-5P (M00007)
  Proline biosynthesis, glutamate => proline (M00015)
  Coenzyme A biosynthesis, pantothenate => CoA (M00120)
  Cobalamin biosynthesis, cobyrinate a,c-diamide => cobalamin (M00122)
  F-type ATPase, prokaryotes and chloroplasts (M00157)
  Leucine biosynthesis, 2-oxoisovalerate => 2-oxoisocaproate (M00432)
  Pyruvate oxidation, pyruvate => acetyl-CoA (M00307)
  Arginine biosynthesis, ornithine => arginine (M00844)
  UDP-GlcNAc biosynthesis, prokaryotes, Fru-6P => UDP-GlcNAc (M00909)
  Pyridoxal phosphate biosynthesis, R5P + glyceraldehyde-3P + glutamine => pyridoxal-P (M00916)
  GDP-Man biosynthesis, Fru-6P => GDP-Man (M01000)

[Related pathways]
  Glycolysis / Gluconeogenesis; Citrate cycle (TCA cycle); Pentose phosphate pathway; Pentose and glucuronate interconversions; Fructose and mannose metabolism; Galactose metabolism; Fatty acid biosynthesis; Mycolic acid biosynthesis; Ubiquinone and other terpenoid-quinone biosynthesis; Oxidative phosphorylation; Arginine biosynthesis; Purine metabolism; Pyrimidine metabolism; Alanine, aspartate and glutamate metabolism; Glycine, serine and threonine metabolism; Monobactam biosynthesis; Cysteine and methionine metabolism; Valine, leucine and isoleucine degradation; Valine, leucine and isoleucine biosynthesis; Lysine biosynthesis; Arginine and proline metabolism; Carbapenem biosynthesis; Histidine metabolism; Phenylalanine metabolism; Tryptophan metabolism; Phenylalanine, tyrosine and tryptophan biosynthesis; Novobiocin biosynthesis; beta-Alanine metabolism; Selenocompound metabolism; D-Amino acid metabolism; Glutathione metabolism; Starch and sucrose metabolism; Amino sugar and nucleotide sugar metabolism; Streptomycin biosynthesis; O-Antigen nucleotide sugar biosynthesis; Exopolysaccharide biosynthesis; Peptidoglycan biosynthesis; Glycerolipid metabolism; Inositol phosphate metabolism; Glycerophospholipid metabolism; Pyruvate metabolism; Glyoxylate and dicarboxylate metabolism; Nitrotoluene degradation; Propanoate metabolism; Butanoate metabolism; C5-Branched dibasic acid metabolism; One carbon pool by folate; Methane metabolism; Carbon fixation by Calvin cycle; Other carbon fixation pathways; Thiamine metabolism; Riboflavin metabolism; Vitamin B6 metabolism; Nicotinate and nicotinamide metabolism; Pantothenate and CoA biosynthesis; Biotin metabolism; Folate biosynthesis; Porphyrin metabolism; Terpenoid backbone biosynthesis; Nitrogen metabolism; Sulfur metabolism
